One subsystem of KBase model GCF_000523235.1, a genome-scale metabolic model of Nocardia nova SH22a: 12 reactions and 25 genes.
The model file names no subsystems; reactions are grouped by the subsystem or pathway that their identifiers have in BiGG, VMH, KEGG or MetaCyc, so a group may be only a fragment of its pathway.

reaction | equation | compartment | EC | gene rule | PMID
(2E)-3-(cis-5,6-dihydroxycyclohexa-1,3-dien-1-yl)prop-2-enoate:NAD+ oxidoreductase | NAD + cis-3-(3-Carboxyethenyl)-3,5-cyclohexadiene-1,2-diol ⇌ NADH + H+ + 2,3-dihydroxicinnamic acid | cytosol | 1.3.1.87 | NONO_RS14370 | -
2,3-dihydroxycinnamate 1,2-dioxygenase | O2 + 2,3-dihydroxicinnamic acid → H+ + 2-Hydroxy-6-ketononatrienedioate | cytosol | 1.13.11.16 | NONO_RS14335 | -
2-phenylacetamide amidohydrolase | H2O + H+ + 2-Phenylacetamide ⇌ NH3 + PACT | cytosol | 3.5.1.4 | NONO_RS11255 and NONO_RS31360 | -
L-Phenylalanine,tetrahydrobiopterin:oxygen oxidoreductase (4-hydroxylating) | O2 + L-Phenylalanine + Tetrahydrobiopterin → H2O + L-Tyrosine + Dihydrobiopterin | cytosol | 1.14.16.1 | NONO_RS05510 | -
3-phenylpropanoate,NADH:oxygen oxidoreductase (2,3-hydroxylating) | NADH + O2 + H+ + Phenylpropanoate → NAD + cis-3-(3-carboxyethyl)-3,5-cyclohexadiene-1,2-diol | cytosol | 1.14.12.19 | NONO_RS14350 | -
3-(cis-5,6-dihydroxycyclohexa-1,3-dien-1-yl)propanoate:NAD+ oxidoreductase | NAD + cis-3-(3-carboxyethyl)-3,5-cyclohexadiene-1,2-diol ⇌ NADH + H+ + 2,3-Dihydroxyphenylpropanoate | cytosol | 1.3.1.87 | NONO_RS14370 | -
2,3-dihydroxypheylpropionate 1,2-dioxygenase | O2 + 2,3-Dihydroxyphenylpropanoate → H+ + 2-Hydroxy-6-oxonona-2,4-diene-1,9-dioate | cytosol | 1.13.11.16 | NONO_RS14335 | -
(S)-3-hydroxyacyl-CoA:NAD+ oxidoreductase | NAD + 4 H+ + (3S)-3-Hydroxyadipyl-CoA ⇌ NADH + 3-Oxoadipyl-CoA | cytosol | 1.1.1.157, 1.1.1.35 | NONO_RS21445 and NONO_RS06835 and NONO_RS34905 and NONO_RS23100 and NONO_RS00385 and NONO_RS16365 and NONO_RS01410 and NONO_RS08510 and NONO_RS21650 and NONO_RS13570 | -
4-hydroxy-2-oxopentanoate pyruvate-lyase (acetaldehyde-forming) | Pyruvate + Acetaldehyde ⇌ 4-Hydroxy-2-oxovalerate | cytosol | 4.1.3.39 | NONO_RS25375 and NONO_RS02435 and NONO_RS17320 | -
2-oxopent-4-enoate hydratase | H2O + Oxopent-4-enoate → 4-Hydroxy-2-oxovalerate | cytosol | 4.2.1.80 | NONO_RS30580 and NONO_RS02425 and NONO_RS25365 | -
L-Phenylalanine:2-oxoglutarate aminotransferase | 2-Oxoglutarate + L-Phenylalanine ⇌ L-Glutamate + Phenylpyruvate | cytosol | 2.6.1.1, 2.6.1.5, 2.6.1.57 | NONO_RS12080 and NONO_RS00935 | -
Phenylpyruvate:oxygen oxidoreductase (hydroxylating,decarboxylating) | O2 + Phenylpyruvate → CO2 + 2-Hydroxyphenylacetate | cytosol | 1.13.11.27 | NONO_RS33940 | -

Subsystem: Phenylalanine metabolism